One subsystem of EMBL GEMs Pirellula staleyi DSM 6068, a genome-scale metabolic model of Pirellula staleyi DSM 6068: 55 reactions and 2 genes.
The model file names no subsystems; reactions are grouped by the subsystem or pathway that their identifiers have in BiGG, VMH, KEGG or MetaCyc, so a group may be only a fragment of its pathway.

reaction | equation | compartment | EC | gene rule | PMID
3 hydroxyphenylacetic acid transport via diffusion extracellular to periplasm | 3 Hydroxyphenylacetic acid [extracellular space] ⇌ 3 Hydroxyphenylacetic acid [periplasm] | several | - | WP_012913653.1 | -
LalaDgluMdap (tripeptide) transport via diffusion (extracellular to periplasm) | L-alanine-D-glutamate-meso-2,6-diaminoheptanedioate [extracellular space] ⇌ L-alanine-D-glutamate-meso-2,6-diaminoheptanedioate [periplasm] | several | - | - | -
Acetate transport via diffusion (extracellular to periplasm) | Acetate [extracellular space] ⇌ Acetate [periplasm] | several | - | WP_081441560.1 | -
D-alanyl-D-alanine (DalaDala) transport via diffusion (extracellular to periplasm) | D-Alanyl-D-alanine [extracellular space] ⇌ D-Alanyl-D-alanine [periplasm] | several | - | - | -
Butyrate transport via diffusion (extracellular to periplasm) | Butyrate (n-C4:0) [extracellular space] ⇌ Butyrate (n-C4:0) [periplasm] | several | - | WP_081441560.1 | -
Calcium (Ca+2) transport via diffusion (extracellular to periplasm) | Calcium [extracellular space] ⇌ Calcium [periplasm] | several | 3.6.3.8 | WP_081441560.1 | -
Cadmium (Cd+2) transport via diffusion (extracellular to periplasm) | Cadmium [extracellular space] ⇌ Cadmium [periplasm] | several | - | WP_081441560.1 | -
L-Cysteinylglycine transport via diffusion (extracellular to periplasm) | Cys-Gly [extracellular space] ⇌ Cys-Gly [periplasm] | several | - | - | -
Chloride (Cl-1) transport via diffusion (extracellular to periplasm) | Chloride [extracellular space] ⇌ Chloride [periplasm] | several | - | WP_081441560.1 | -
CO2 transport via diffusion (extracellular to periplasm) | CO2 [extracellular space] ⇌ CO2 [periplasm] | several | - | WP_081441560.1 | -
Cobalt (Co+2) transport via diffusion (extracellular to periplasm) | Co2+ [extracellular space] ⇌ Co2+ [periplasm] | several | - | WP_081441560.1 | -
Copper (Cu+2) transport via diffusion (extracellular to periplasm) | Cu2+ [extracellular space] ⇌ Cu2+ [periplasm] | several | - | WP_081441560.1 | -
Decanoate transport via diffusion (extracellular to periplasm) | Decanoate (n-C10:0) [extracellular space] ⇌ Decanoate (n-C10:0) [periplasm] | several | - | - | -
Ethanol transport via diffusion (extracellular to periplasm) | Ethanol [extracellular space] ⇌ Ethanol [periplasm] | several | - | WP_081441560.1 | -
Iron (II) transport via diffusion (extracellular to periplasm) | Fe2+ [extracellular space] ⇌ Fe2+ [periplasm] | several | - | WP_081441560.1 | -
Iron (III) transport via diffusion (extracellular to periplasm) | Fe3+ [extracellular space] ⇌ Fe3+ [periplasm] | several | - | WP_081441560.1 | -
Formate transport via diffusion (extracellular to periplasm) | Formate [extracellular space] ⇌ Formate [periplasm] | several | - | WP_081441560.1 | -
D-glucose 1-phosphate transport via diffusion | D-Glucose 1-phosphate [extracellular space] ⇌ D-Glucose 1-phosphate [periplasm] | several | - | - | -
D-galactose 1-phosphate transport via diffusion (extracellular to periplasm) | Alpha-D-Galactose 1-phosphate [extracellular space] ⇌ Alpha-D-Galactose 1-phosphate [periplasm] | several | - | - | -
L-galactonate transport via diffusion (extracellular to periplasm) | L-Galactonate [extracellular space] ⇌ L-Galactonate [periplasm] | several | - | - | -
D-gluconate transport via diffusion (extracellular to periplasm) | D-Gluconate [extracellular space] ⇌ D-Gluconate [periplasm] | several | - | - | -
D-glucuronat transport via diffusion (extracellular to periplasm) | D-Glucuronate [extracellular space] ⇌ D-Glucuronate [periplasm] | several | - | WP_081441560.1 | -
Glycolate transport via diffusion (extracellular to periplasm) | Glycolate [extracellular space] ⇌ Glycolate [periplasm] | several | - | - | -
Glycerol transport via diffusion (extracellular to periplasm) | Glycerol [extracellular space] ⇌ Glycerol [periplasm] | several | - | WP_081441560.1 | -
Glutathione transport via diffusion (extracellular to periplasm) | Reduced glutathione [extracellular space] ⇌ Reduced glutathione [periplasm] | several | - | - | -
H2O transport via diffusion (extracellular to periplasm) | H2O [extracellular space] ⇌ H2O [periplasm] | several | - | WP_081441560.1 (can also be spontaneous) | -
Hydrogen transport via diffusion (extracellular to periplasm) | H2 [extracellular space] ⇌ H2 [periplasm] | several | - | WP_081441560.1 | -
Proton transport via diffusion (extracellular to periplasm) | H+ [extracellular space] ⇌ H+ [periplasm] | several | - | WP_081441560.1 | -
Hypoxanthine transport via diffusion (extracellular to periplasm) | Hypoxanthine [extracellular space] ⇌ Hypoxanthine [periplasm] | several | - | WP_081441560.1 | -
L-isoleucine transport via diffusion (extracellular to periplasm) | L-Isoleucine [extracellular space] ⇌ L-Isoleucine [periplasm] | several | - | WP_081441560.1 | -
Potassium transport via diffusion (extracellular to periplasm) | Potassium [extracellular space] ⇌ Potassium [periplasm] | several | - | WP_081441560.1 | -
L-leucine transport via diffusion (extracellular to periplasm) | L-Leucine [extracellular space] ⇌ L-Leucine [periplasm] | several | - | WP_081441560.1 | -
Methanol transport via diffusion (extracellular to periplasm) | Methanol [extracellular space] ⇌ Methanol [periplasm] | several | - | WP_081441560.1 | -
Magnesium (Mg+2) transport via diffusion (extracellular to periplasm) | Magnesium [extracellular space] ⇌ Magnesium [periplasm] | several | - | WP_081441560.1 | -
Manganese (Mn+2) transport via diffusion (extracellular to periplasm) | Mn2+ [extracellular space] ⇌ Mn2+ [periplasm] | several | - | WP_081441560.1 | -
Molybdate transport via diffusion (extracellular to periplasm) | Molybdate [extracellular space] ⇌ Molybdate [periplasm] | several | - | WP_081441560.1 | -
Sodium transport via diffusion (extracellular to periplasm) | Sodium [extracellular space] ⇌ Sodium [periplasm] | several | - | WP_081441560.1 | -
Ammonia transport via diffusion (extracellular to periplasm) | Ammonium [extracellular space] ⇌ Ammonium [periplasm] | several | - | WP_081441560.1 (can also be spontaneous) | -
Nickel transport via diffusion (extracellular to periplasm) | Nickel [extracellular space] ⇌ Nickel [periplasm] | several | - | WP_081441560.1 | -
Nitrite transport via diffusion (extracellular to periplasm) | Nitrite [extracellular space] ⇌ Nitrite [periplasm] | several | - | WP_081441560.1 | -
Nitrate transport via diffusion (extracellular to periplasm) | Nitrate [extracellular space] ⇌ Nitrate [periplasm] | several | - | WP_081441560.1 | -
Octanoate transport via diffusion (extracellular to periplasm) | Octanoate (n-C8:0) [extracellular space] ⇌ Octanoate (n-C8:0) [periplasm] | several | - | - | -
Ornithine transport via diffusion (extracellular to periplasm) | Ornithine [extracellular space] ⇌ Ornithine [periplasm] | several | - | - | -
Phosphate transport via diffusion (extracellular to periplasm) | Phosphate [extracellular space] ⇌ Phosphate [periplasm] | several | - | WP_081441560.1 | -
Propionate transport via diffusion | Propionate (n-C3:0) [extracellular space] ⇌ Propionate (n-C3:0) [periplasm] | several | - | WP_081441560.1 | -
Pyruvate transport via diffusion (extracellular to periplasm) | Pyruvate [extracellular space] ⇌ Pyruvate [periplasm] | several | - | WP_081441560.1 | -
Sulfite transport via diffusion (extracellular to periplasm) | Sulfite [extracellular space] ⇌ Sulfite [periplasm] | several | - | WP_081441560.1 | -
Sulfate transport via diffusion (extracellular to periplasm) | Sulfate [extracellular space] ⇌ Sulfate [periplasm] | several | - | WP_081441560.1 | -
Tartrate transport via diffusion (extracellular to periplasm) | L-tartrate [extracellular space] ⇌ L-tartrate [periplasm] | several | - | - | -
Taurine transport via diffusion (extracellular to periplasm) | Taurine [extracellular space] ⇌ Taurine [periplasm] | several | - | WP_081441560.1 | -
Thiosulfate transport via diffusion (extracellular to periplasm) | Thiosulfate [extracellular space] ⇌ Thiosulfate [periplasm] | several | - | WP_081441560.1 | -
L-valine transport via diffusion (extracellular to periplasm) | L-Valine [extracellular space] ⇌ L-Valine [periplasm] | several | - | WP_081441560.1 | -
D-xylose transport via diffusion (extracellular to periplasm) | D-Xylose [extracellular space] ⇌ D-Xylose [periplasm] | several | - | - | -
L-xylulose transport via diffusion (extracellular to periplasm) | L-Xylulose [extracellular space] ⇌ L-Xylulose [periplasm] | several | - | - | -
Zinc (Zn+2) transport via diffusion (extracellular to periplasm) | Zinc [extracellular space] ⇌ Zinc [periplasm] | several | - | WP_081441560.1 | -

Genes: WP_012913653.1, WP_081441560.1

Subsystem: Transport, Outer Membrane Porin